L-methionine biosynthesis I in Solanum tuberosum
Subsystem of Solanum_tuberosum_SEED_model (dengxiao01/model_contorl), a genome-scale metabolic model of Solanum tuberosum. It holds 3 reactions and 2 genes.
The model file names no subsystems; reactions are grouped by the subsystem or pathway that their identifiers have in BiGG, VMH, KEGG or MetaCyc, so a group may be only a fragment of its pathway.

reaction | equation | compartment | EC | gene rule | PMID
rxn19900_c0: tetrahydropteroyltriglutamate methyltransferase | Homocysteine + 5-Methyltetrahydropteroyltri-L-glutamate ⇌ L-Methionine + H4PteGlu3 | cytosol_0 | 2.1.1.14 | PGSC0003DMT400072279 or PGSC0003DMT400022467 | -
rxn19900_d0: tetrahydropteroyltriglutamate methyltransferase d0 | Homocysteine + 5-Methyltetrahydropteroyltri-L-glutamate ⇌ L-Methionine + H4PteGlu3 | stroma_0 | 2.1.1.14 | PGSC0003DMT400072279 or PGSC0003DMT400022467 | -
rxn19900_x0: tetrahydropteroyltriglutamate methyltransferase x0 | Homocysteine + 5-Methyltetrahydropteroyltri-L-glutamate ⇌ L-Methionine + H4PteGlu3 | peroxisome_0 | 2.1.1.14 | PGSC0003DMT400072279 or PGSC0003DMT400022467 | -

Genes: PGSC0003DMT400072279, PGSC0003DMT400022467